Cardiolipin Biosynthesis CL(i-12:0/15:0/18:2(9Z,11Z)/23:0) (SMP0232385)

Organism: Homo sapiens
Category: Metabolite Pathway / Metabolic

Description:
Cardiolipin (CL) is an important component of the inner mitochondrial membrane where it constitutes about 20% of the total lipid composition. It is essential for the optimal function of numerous enzymes that are involved in mitochondrial energy metabolism (Wikipedia). Cardiolipin biosynthesis occurs mainly in the mitochondria, but there also exists an alternative synthesis route for CDP-diacylglycerol that takes place in the endoplasmic reticulum. This second route may supplement this pathway. All membrane-localized enzymes are coloured dark green in the image. First, dihydroxyacetone phosphate (or glycerone phosphate) from glycolysis is used by the cytosolic enzyme glycerol-3-phosphate dehydrogenase [NAD(+)] to synthesize sn-glycerol 3-phosphate. Second, the mitochondrial outer membrane enzyme glycerol-3-phosphate acyltransferase esterifies an acyl-group to the sn-1 position of sn-glycerol 3-phosphate to form 1-acyl-sn-glycerol 3-phosphate (lysophosphatidic acid or LPA). Third, the enzyme 1-acyl-sn-glycerol-3-phosphate acyltransferase converts LPA into phosphatidic acid (PA or 1,2-diacyl-sn-glycerol 3-phosphate) by esterifying an acyl-group to the sn-2 position of the glycerol backbone. PA is then transferred to the inner mitochondrial membrane to continue cardiolipin synthesis. Fourth, magnesium-dependent phosphatidate cytidylyltransferase catalyzes the conversion of PA into CDP-diacylglycerol. Fifth, CDP-diacylglycerol--glycerol-3-phosphate 3-phosphatidyltransferase synthesizes phosphatidylglycerophosphate (PGP). Sixth, phosphatidylglycerophosphatase and protein-tyrosine phosphatase dephosphorylates PGP to form phosphatidylglycerol (PG). Last, cardiolipin synthase catalyzes the synthesis of cardiolipin by transferring a phosphatidyl group from a second CDP-diacylglycerol to PG. It requires a divalent metal cation cofactor.

Proteins:
Glycerol-3-phosphate dehydrogenase [NAD(+)], cytoplasmic (GPD1, P21695); 1-Acyl-sn-glycerol-3-phosphate acyltransferase epsilon (AGPAT5, Q9NUQ2); Phosphatidate cytidylyltransferase 2 (CDS2, O95674); CDP-diacylglycerol--glycerol-3-phosphate 3-phosphatidyltransferase, mitochondrial (PGS1, Q32NB8); Phosphatidylglycerophosphatase and protein-tyrosine phosphatase 1 (PTPMT1, Q8WUK0); Cardiolipin synthase (CRLS1, Q9UJA2); Glycerol-3-phosphate acyltransferase

Genes in the diagram:
GPAM

Metabolites:
Coenzyme A; Cytidine monophosphate; Cytidine triphosphate; Dihydroxyacetone phosphate; Glycerol 3-phosphate; Hydrogen Ion; Isododecanoyl-CoA; LysoPA(i-12:0/0:0); NAD; NADH; Pentadecanoyl-CoA; PG(16:0/16:0); Phosphate; Pyrophosphate; Water

Reactions among these elements:
1. Dihydroxyacetone phosphate + NADH => Glycerol 3-phosphate + NAD; catalyst: Glycerol-3-phosphate dehydrogenase [NAD(+)], cytoplasmic (GPD1)
2. Isododecanoyl-CoA + Glycerol 3-phosphate => Coenzyme A + LysoPA(i-12:0/0:0); catalyst: Glycerol-3-phosphate acyltransferase (GPAM)

References:
PMID 16678169, PMID 21173190, PMID 22409430, PMID 18238778, PMID 16460752, PMID 24549054, PMID 7772607, PMID 14702039, PMID 17974005